One subsystem of AGORA2 Helicobacter pylori Hp P 41, a genome-scale metabolic model of Helicobacter pylori Hp P 41, version 2.01: 4 reactions and 1 gene.
Reactions are grouped by the subsystem they have in other AGORA2 strains.

1. Chloramphenicol Microbiota nitroreduction
   Chloramphenicol + H+ + NADPH ⇌ H2O + NADP+ + Nitrosochloramphenicol  (cytoplasm)
   Genes: 992088.3.976.peg

2. Cytochrome Cbb3 oxidase (Ubiquinol), periplasmatic
   4 H+ [cytoplasm] + 0.5 O2 [cytoplasm] + Ubiquinol-8 [cytoplasm] → H2O [cytoplasm] + 4 H+ [periplasm] + Ubiquinone-8 [cytoplasm]

3. Clonazepam Microbiota nitroreduction
   Clonazepam + 3 H+ + 3 NADPH ⇌ 7-Aminoclonazepam + 2 H2O + 3 NADP+  (cytoplasm)
   Genes: 992088.3.976.peg

4. Nitrazepam Microbiota nitroreduction
   3 H+ + 3 NADPH + Nitrazepam, Benzalin, Neozepam ⇌ 7-Amino Nitrozepam + 2 H2O + 3 NADP+  (cytoplasm)
   Genes: 992088.3.976.peg

Subsystem: Drug metabolism